2014_05_15_model (marichards/methanococcus): Porphyrin and chlorophyll metabolism
Organism: an organism or community that the file does not name
41 reactions and 31 genes.
The model file names no subsystems; reactions are grouped by the subsystem or pathway that their identifiers have in BiGG, VMH, KEGG or MetaCyc, so a group may be only a fragment of its pathway.

1. precorrin-6Y:NADP+ oxidoreductase, EC 1.3.1.54
   NADP + Precorrin_6B <-> H + Precorrin_6A + NADPH  (cytosol)
   Genes: mmp0599

2. S-Adenosyl-L-methionine:uroporphyrin-III C-methyltransferase, EC 4.99.1.4
   2 H + Siroheme <-> Sirohydrochlorin + Fe2  (cytosol)
   Genes: mmp0089

3. Protoporphyrin ferro-lyase, EC 4.99.1.1
   Fe2 + Protoporphyrin -> 2 H + Heme  (cytosol)

4. Fe(II):oxygen oxidoreductase, EC 1.16.3.1
   4 H + 4 Fe2 + O2 -> 2 H2O + 4 fe3  (cytosol)

5. sirohydrochlorin cobalt-lyase, EC 4.99.1.3
   2 H + Sirohydrochlorin + Co2 <-> Cobalt-precorrin_2  (cytosol)
   Genes: mmp0164

6. S-Adenosyl-L-methionine:uroporphyrin-III C-methyltransferase, EC 1.3.1.76
   NAD + Precorrin_2 <-> H + NADH + Sirohydrochlorin  (cytosol)
   Genes: mmp00966 or mmp0089

7. Nicotinate-nucleotide:dimethylbenzimidazole, EC 2.4.2.21
   Dimethylbenzimidazole + Nicotinate_ribonucleotide <-> H + Niacin + alpha-Ribazole_5'-phosphate  (cytosol)
   Genes: mmp0338

8. alpha-ribazole 5-phosphate phosphatase, EC 3.1.3.73
   H2O + alpha-Ribazole_5'-phosphate -> H + Phosphate + alpha-Ribazole  (cytosol)

9. Adenosylcobalamin 5'-phosphate synthase, EC 2.7.8.26
   Adenosylcobinamide-GDP + alpha-Ribazole -> GMP + Calomide  (cytosol)
   Genes: mmp0938

10. 5-Aminolevulinate hydro-lyase(adding 5-aminolevulinate and, EC 4.2.1.24
   2 5-Aminolevulinate -> H + 2 H2O + Porphobilinogen  (cytosol)
   Genes: mmp1258

11. Porphobilinogen ammonia-lyase (polymerizing), EC 2.5.1.61, 4.3.1.8
   H2O + 4 Porphobilinogen -> 4 NH3 + Hydroxymethylbilane  (cytosol)
   Genes: mmp0872

12. Hydroxymethylbilane hydro-lyase(cyclizing), EC 4.2.1.75
   Hydroxymethylbilane <-> H2O + UroporphyrinogenIII  (cytosol)
   Genes: mmp0394

13. S-Adenosyl-L-methionine:uroporphyrin-III C-methyltransferase, EC 2.1.1.107
   2 S-Adenosyl-L-methionine + UroporphyrinogenIII <-> 2 H + 2 S-Adenosyl-homocysteine + Precorrin_2  (cytosol)
   Genes: mmp0966

14. S-Adenosyl-L-methionine:precorrin-4 C20-methyltransferase, EC 2.1.1.130
   H + Precorrin_2 + S-Adenosyl-L-methionine <-> S-Adenosyl-homocysteine + Precorrin_3A  (cytosol)
   Genes: mmp0319

15. rxn07589, EC 2.1.1.196
   S-Adenosyl-L-methionine + Cobalt-precorrin_7 <-> CO2 + S-Adenosyl-homocysteine + Cobalt-precorrin_8  (cytosol)
   Genes: mmp1221

16. precorrin-8X methylmutase, EC 5.4.1.2, 5.4.99.60
   Cobalt-precorrin_8 <-> Cobyrinate  (cytosol)
   Genes: mmp0330

17. rxn06979, EC 6.3.5.11
   2 H2O + 2 ATP + 2 L-Glutamine + Cobyrinate <-> 2 H + 2 Phosphate + 2 ADP + 2 L-Glutamate + CobIIyrinate_diamide  (cytosol)
   Genes: mmp001478 or mmp001477 or mmp0028

18. cob(II)yrinic acid-a,c-diamide:FMN oxidoreductase, EC 1.16.8.1
   2 CobIIyrinate_diamide + FMNH2 -> 2 H + FMN + 2 CobIyrinate_diamide  (cytosol)
   Genes: mmp0115

19. ATP:cob(I)yrinic acid-a,c-diamide Cobeta-adenosyltransferase, EC 2.5.1.17
   ATP + CobIyrinate_diamide -> Triphosphate + Adenosyl_cobyrinate_diamide  (cytosol)

20. adenosylcobyric acid synthase (glutamine-hydrolysing), EC 6.3.5.10
   4 H2O + 4 ATP + 4 L-Glutamine + Adenosyl_cobyrinate_diamide -> 4 H + 4 Phosphate + 4 ADP + 4 L-Glutamate + Adenosylcobyric_acid  (cytosol)
   Genes: mmp1215

21. L-Glutamate:tRNA(Glu) ligase (AMP-forming), EC 6.1.1.17, 6.1.1.24
   H + ATP + L-Glutamate + tRNA-Glu -> PPi + AMP + L-Glutamyl-tRNA-Glu  (cytosol)
   Genes: mmp1011

22. L-glutamate-semialdehyde: NADP+, EC 1.2.1.70
   H + NADPH + L-Glutamyl-tRNA-Glu <-> NADP + L-Glutamate1-semialdehyde + tRNA-Glu  (cytosol)
   Genes: mmp0088

23. (S)-4-Amino-5-oxopentanoate 4,5-aminomutase, EC 5.4.3.8
   5-Aminolevulinate <-> L-Glutamate1-semialdehyde  (cytosol)
   Genes: mmp0224

24. rxn07587, EC 2.1.1.195
   Cobalt-precorrin_5B + S-Adenosyl-L-methionine <-> H + S-Adenosyl-homocysteine + Cobalt-precorrin_6  (cytosol)
   Genes: mmp1203

25. precorrin-6A reductase, EC 1.3.1.54
   H + NADPH + Cobalt-precorrin_6 <-> NADP + Cobalt-precorrin_6B  (cytosol)
   Genes: mmp0599

26. rxn07588, EC 2.1.1.-, 2.1.1.132
   S-Adenosyl-L-methionine + Cobalt-precorrin_6B <-> H + S-Adenosyl-homocysteine + Cobalt-precorrin_7  (cytosol)
   Genes: mmp1227

27. S-Adenosyl-L-methionine:1-precorrin-6Y C5,15-methyltransferase, EC 2.1.1.132
   Precorrin_6B + 2 S-Adenosyl-L-methionine <-> 2 H + CO2 + 2 S-Adenosyl-homocysteine + Precorrin_8  (cytosol)
   Genes: mmp1227 or mmp1221

28. Precorrin 8X 11,12-methylmutase, EC 5.4.1.2, 5.4.99.61
   H + Precorrin_8 <-> Hydrogenobyrinate  (cytosol)
   Genes: mmp0330

29. S-adenosyl-L-methionine:precorrin-4 C11 methyltransferase, EC 2.1.1.133
   S-Adenosyl-L-methionine + Precorrin_4 <-> H + S-Adenosyl-homocysteine + Precorrin_5  (cytosol)
   Genes: mmp1662

30. cobalt-precorrin-4 methyltransferase, EC 2.1.1.133
   S-Adenosyl-L-methionine + Cobalt-precorrin_4 <-> Cobalt-precorrin_5 + S-Adenosyl-homocysteine  (cytosol)
   Genes: mmp1662

31. rxn07586, EC 3.7.1.12
   H2O + Cobalt-precorrin_5 <-> H + Cobalt-precorrin_5B + Acetaldehyde  (cytosol)
   Genes: mmp1591

32. S-Adenosyl-L-methionine:precorrin-3B C17-methyltransferase, EC 2.1.1.131
   S-Adenosyl-L-methionine + Precorrin_3B <-> 2 H + S-Adenosyl-homocysteine + Precorrin_4  (cytosol)
   Genes: mmp0953

33. precorrin-3B C17-methyltransferase, EC 2.1.1.131
   S-Adenosyl-L-methionine + Cobalt-precorrin_3 <-> H + S-Adenosyl-homocysteine + Cobalt-precorrin_4  (cytosol)
   Genes: mmp0953

34. Uroporphyrinogen-III carboxy-lyase, EC 4.1.1.37
   4 H + UroporphyrinogenIII -> 4 CO2 + CoproporphyrinogenIII  (cytosol)
   Genes: mmp830 and mmp1150

35. Coproporphyrinogen:oxygen oxidoreductase(decarboxylating), EC 1.3.3.3
   2 H + O2 + CoproporphyrinogenIII -> 2 CO2 + 2 H2O + ProtoporphyrinogenIX  (cytosol)

36. Protoporphyrinogen-IX:oxygen oxidoreductase, EC 1.3.3.4
   3 O2 + 2 ProtoporphyrinogenIX -> 6 H2O + 2 Protoporphyrin  (cytosol)
   Genes: mmp0768

37. L-threonine-O-3-phosphate carboxy-lyase, EC 4.1.1.81
   H + L-Threonine_phosphate -> CO2 + R-1-Aminopropan-2-yl_phosphate  (cytosol)
   Genes: mmp0231

38. ATP:cobinamide Cobeta-adenosyltransferase, EC 2.5.1.17
   ATP + Cobinamide -> Triphosphate + Adenosyl_cobinamide  (cytosol)

39. Adenosyl cobinamide kinase, EC 2.7.1.156
   ATP + Adenosyl_cobinamide -> H + ADP + Adenosyl_cobinamide_phosphate  (cytosol)

40. Adenosyl cobinamide phosphate guanyltransferase, EC 2.7.7.62
   H + GTP + Adenosyl_cobinamide_phosphate -> PPi + Adenosylcobinamide-GDP  (cytosol)

41. adenosylcobyric acid:(R)-1-aminopropan-2-ol ligase (ADP-forming), EC 6.3.1.10
   H + Phosphate + ADP + Adenosyl_cobinamide -> ATP + Adenosylcobyric_acid + 1-Aminopropan-2-ol  (cytosol)
   Genes: mmp0951